Cardiolipin Biosynthesis CL(14:0/14:0/14:1(9Z)/20:0) (SMP0007253, PW008111)

Organism: Saccharomyces cerevisiae
Category: Metabolite Pathway / Metabolic

Summary
The biosynthesis of cardiolipin (CL) begins in the endoplasmic reticulum. Glycerone phosphate interacts with an NADPH resulting in the release of NADP and glycerol 3-phosphate. Glycerol 3-phosphate reacts with glycerol-3-phosphate O-acyltransferase resulting in the release of 1-acyl-sn-glycerol 3-phosphate (lysophosphatidic acid or LysoPA). The resulting compound reacts with an acyl-CoA via lysophosphatidate acyltransferase, resulting in the release of a phosphatidic acid (PA or 1,2-diacyl-sn-glycerol 3-phosphate). Phosphatidic acid is transported to the mitochondrial outer membrane. Once in, it gets transported into the mitochondrial inner membrane. The phosphatidic acid reacts with cytidine triphosphate through a phosphatidate cytidyltransferase resulting in the release of a CDP-diacylglycerol (CDP-DG). The resulting compound reacts with a glycerol 3-phosphate through a CDP-diacylglycerol-glycerol-3-phosphate 3-phosphatidyltransferase resulting in the release of cytidine monophosphate and phosphatidylglycerophosphate (PGP). PGP reacts with phosphatidylglycerophosphatase GEP4 resulting in the release of phosphatidylglycerol (PG). PG reacts with a CDP-DG through a cardiolipin synthase resulting in the release of CL and cytidine monophosphate. Cardiolipin remodelling begins with the removal of an acyl chain to form 1-monolysocardiolipin (1-MLCL) via the lipase Cld1p. This is followed by the enzyme Taz1p transferring an acyl chain from a phospholipid (e.g. phosphatidylcholine) to reform cardiolipin.

Reactions and transport
1. Hydrogen Ion + Glycerone phosphate + NADPH => NADP + Glycerol 3-phosphate
2. (2E)-Hexadecenoyl-CoA + Glycerol 3-phosphate => Coenzyme A + 1-palmitoylglycerol 3-phosphate; catalysed by Glycerol-3-phosphate O-acyltransferase (GPT2, SCT1)
3. Palmityl-CoA + 1-palmitoylglycerol 3-phosphate => Coenzyme A + PA(14:0/14:0); catalysed by oleoyl-CoA: lysophosphatidate acyltransferase (LOA1, ALE1, TGL4, SLC1, TGL5)
4. Transport: PA(14:0/14:0) [Mitochondrial Outer Membrane] => PA(14:0/14:0) [Inner Membrane]; transporter: Ups1/Mdm35p heterodimer (UPS1, MDM35)
5. Transport: PA(14:0/14:0) [Endoplasmic Reticulum] => PA(14:0/14:0) [Mitochondrial Outer Membrane]; transporter: ERMES COMPLEX (MMM1, MDM12, MDM10, MDM34)
6. PA(14:0/14:0) + Cytidine triphosphate + Hydrogen Ion => CDP-DG(14:0/14:0) + Pyrophosphate; catalysed by Phosphatidate cytidylyltransferase (CDS1, TAM41); EC 2.7.7.41
7. CDP-DG(14:0/14:0) + Glycerol 3-phosphate => Cytidine monophosphate + Hydrogen Ion + PGP(14:0/14:0); catalysed by CDP-diacylglycerol--glycerol-3-phosphate 3-phosphatidyltransferase (PGS1); EC 2.7.8.5
8. Water + PGP(14:0/14:0) => PG(14:0/14:0) + Phosphate; catalysed by Phosphatidylglycerophosphatase GEP4, mitochondrial (GEP4); EC 3.1.3.27
9. CDP-DG(14:1(9Z)/20:0) + PG(14:0/14:0) => Cytidine monophosphate + Hydrogen Ion + CL(14:0/14:0/14:1(9Z)/20:0); catalysed by Cardiolipin synthase (CMP-forming) (CRD1); EC 2.7.8.41
10. CL(14:0/14:0/14:1(9Z)/20:0) => CL(14:0/14:0/14:1(9Z)/20:0) (the change is not specified)
11. CL(14:0/14:0/14:1(9Z)/20:0) => 1-MLCL(0:0/14:0/14:0/14:1(9Z)); catalysed by lipase Cldp1 (CENPK1137D_3078)
12. 1-MLCL(0:0/14:0/14:0/14:1(9Z)) => 2-MLCL(14:0/14:0/14:1(9Z)/0:0)
13. 2-MLCL(14:0/14:0/14:1(9Z)/0:0) => 2-MLCL(14:0/14:0/14:1(9Z)/0:0) (the change is not specified)
14. 2-MLCL(14:0/14:0/14:1(9Z)/0:0) => CL(14:0/14:0/14:1(9Z)/20:0); catalysed by transacylase Taz1p (CENPK1137D_1833)

Proteins
Glycerol-3-phosphate O-acyltransferase 2 (GPT2, P36148); Glycerol-3-phosphate O-acyltransferase 1 (SCT1, P32784); acyl-CoA:lyso-phospholipid acyltransferase (ALE1, Q08548); Probable 1-acyl-sn-glycerol-3-phosphate acyltransferase (SLC1, P33333); Lipase 4 (TGL4, P36165); Lysophosphatidic acid:oleoyl-CoA acyltransferase 1 (LOA1, Q06508); Lipase 5 (TGL5, Q12043); CDP-diacylglycerol--glycerol-3-phosphate 3-phosphatidyltransferase (PGS1, P25578); Phosphatidate cytidylyltransferase, mitochondrial (TAM41, P53230); Phosphatidylglycerophosphatase GEP4, mitochondrial (GEP4, P38812); Protein UPS1, mitochondrial (UPS1, Q05776); Mitochondrial distribution and morphology protein 34 (MDM34, P53083); Phosphatidate cytidylyltransferase (CDS1, P38221); Mitochondrial distribution and morphology protein 35 (MDM35, O60200); Maintenance of mitochondrial morphology protein 1 (MMM1, P41800); Mitochondrial distribution and morphology protein 10 (MDM10, P18409); Mitochondrial distribution and morphology protein 12 (MDM12, Q92328); Cardiolipin synthase (CMP-forming) (CRD1, Q07560); lipase Cldp1 (CENPK1137D_3078, N1P9W4); transacylase Taz1p (CENPK1137D_1833, N1NWI7)

Metabolites
(2E)-Hexadecenoyl-CoA; 1-MLCL(0:0/14:0/14:0/14:1(9Z)); 1-palmitoylglycerol 3-phosphate; 2-MLCL(14:0/14:0/14:1(9Z)/0:0); CDP-DG(14:0/14:0); CDP-DG(14:1(9Z)/20:0); CL(14:0/14:0/14:1(9Z)/20:0); Coenzyme A; Cytidine monophosphate; Cytidine triphosphate; Glycerol 3-phosphate; Glycerone phosphate; Hydrogen Ion; NADP; NADPH; PA(14:0/14:0); PG(14:0/14:0); PGP(14:0/14:0); Palmityl-CoA; Phosphate; Pyrophosphate; Water

References
PMID 8196651, PMID 7961476, PMID 15210723, PMID 7476212, PMID 8789261, PMID 9169874, PMID 11544256, PMID 8196765, PMID 24374639, PMID 7608137, PMID 1332308, PMID 8972579, PMID 8203164